Aminobenzoate degradation in Neisseria meningitidis LNP21362
Subsystem of 1386087.3 (emmamglass/PATHGENN), a genome-scale metabolic model of Neisseria meningitidis LNP21362. It holds 5 reactions and 5 genes.
The model file names no subsystems; reactions are grouped by the subsystem or pathway that their identifiers have in BiGG, VMH, KEGG or MetaCyc, so a group may be only a fragment of its pathway.
Identifiers like vei:Veis_0353 are KEGG genes, often of other species, which seem to stand in for this genome's matching genes.

reaction | equation | compartment | EC | gene rule | PMID
Acylamide aminohydrolase | Benzamide + H2O -> Benzoate + NH3 | cytosol | 3.5.1.4 | vei:Veis_0353 or lagg:B0E33_10030 | -
Nitrile aminohydrolase | Cyanobenzene + 2 H2O <-> NH3 + Benzoate | cytosol | 3.5.5.1 | pse:NH8B_1273 | -
4-Hydroxybenzoate Carboxy-Lyase (Phenol-Forming) | 4-Hydroxybenzoate + H+ -> Phenol + CO2 | cytosol | 4.1.1.61 | nmh:NMBH4476_1883 | -
vanillin:NAD oxidoreductase | Vanillin + H2O + NAD <-> Vanillate + NADH + 2 H+ | cytosol | 1.2.1.67 | phr:C6569_00880 | -
rxn03592 | NH3 + Protocatechuate -> O2 + 3 H+ + ABEE | cytosol | 1.14.12.- | - | -

Genes: vei:Veis_0353, lagg:B0E33_10030, nmh:NMBH4476_1883, pse:NH8B_1273, phr:C6569_00880